AGORA2 Cutibacterium acnes HL110PA2: Vitamin B12 metabolism
Organism: Cutibacterium acnes HL110PA2
28 reactions and 29 genes.

1. Cobinamide adenyltransferase, EC 2.5.1.17
   ATP + Cobinamide + proton <=> Adenosyl cobinamide + triphosphate(5-)  (cytosol)
   Genes: HMPREF9576_RS06855

2. Adenosyl cobinamide kinase, EC 2.7.1.156
   Adenosyl cobinamide + ATP => Adenosyl cobinamide phosphate + ADP + proton  (cytosol)
   Genes: HMPREF9576_RS10095 or WP_002541833.1 or HMPREF9576_RS10085

3. Adenosyl cobinamide phosphate guanyltransferase, EC 2.7.1.156
   Adenosyl cobinamide phosphate + GTP + proton => Adenosine-GDP-cobinamide + Diphosphate  (cytosol)
   Genes: 765078.3.950_35.peg

4. Adenosylcobalamin 5-phosphate synthase, EC 3.1.3.73
   Adenosine-GDP-cobinamide + N1-(alpha-D-ribosyl)-5,6-dimethylbenzimidazole => Adenosylcobalamin + GMP + proton  (cytosol)
   Genes: 765078.3.951_37.peg

5. Adenosyl cobinamide kinase (GTP), EC 2.7.1.156
   Adenosyl cobinamide + GTP => Adenosyl cobinamide phosphate + GDP + proton  (cytosol)
   Genes: HMPREF9576_RS10085 or WP_002541833.1 or HMPREF9576_RS10095

6. precorrin-3B C17-methyltransferase, EC 2.1.1.131
   S-Adenosyl-L-methionine + cobalt-precorrin 3 => S-Adenosyl-L-homocysteine + cobalt-precorrin 4  (cytosol)
   Genes: 765078.3.930_9.peg

7. S adenosyl L methionine precorrin 1 C methyltransferase
   S-Adenosyl-L-methionine + Precorrin 1 <=> S-Adenosyl-L-homocysteine + dihydrosirohydrochlorin  (cytosol)
   Genes: HMPREF9576_RS07370 or HMPREF9576_RS06845 or HMPREF9576_RS06925

8. S adenosyl L methionine uroporphyrinogen III C methyltransferase
   S-Adenosyl-L-methionine + Uroporphyrinogen III <=> S-Adenosyl-L-homocysteine + proton + Precorrin 1  (cytosol)
   Genes: HMPREF9576_RS07370 or HMPREF9576_RS06845 or HMPREF9576_RS06925

9. precorrin-2 C20-methyltransferase, EC 2.1.1.130
   S-Adenosyl-L-methionine + dihydrosirohydrochlorin => S-Adenosyl-L-homocysteine + proton + Precorrin 3 A  (cytosol)
   Genes: 765078.3.928.peg

10. sirohydrochlorin dehydrogenase (NAD), EC 1.3.1.76, 2.1.1.107
   dihydrosirohydrochlorin + Nicotinamide adenine dinucleotide => proton + Nicotinamide adenine dinucleotide - reduced + sirohydrochlorin  (cytosol)
   Genes: 765078.3.836_2.peg or 765078.3.931_1_2.peg or 765078.3.931_1_2.peg or 765078.3.948_2.peg

11. sirohydrochlorin ferrochelatase, EC 2.1.1.107, 1.3.1.76, 4.99.1.4
   Fe2+ + sirohydrochlorin => 3 proton + Siroheme  (cytosol)

12. precorrin-6A reductase, EC 1.3.1.54
   cobalt-precorrin 6 + proton + Nicotinamide adenine dinucleotide phosphate - reduced => cobalt-dihydro-precorrin 6 + Nicotinamide adenine dinucleotide phosphate  (cytosol)
   Genes: 765078.3.949_15.peg

13. precorrin-6Y C5,15-methyltransferase (decarboxylating), EC 2.1.1.132
   2 S-Adenosyl-L-methionine + cobalt-dihydro-precorrin 6 => 2 S-Adenosyl-L-homocysteine + Carbon dioxide + cobalt-precorrin 8 + proton  (cytosol)
   Genes: 765078.3.945_21.peg

14. precorrin-8X methylmutase, EC 5.4.1.2
   cobalt-precorrin 8 <=> Cobyrinate  (cytosol)
   Genes: 765078.3.939_24.peg

15. Cob(II)yrinate a,c-diamide synthase (glutamine-hydrolysing), EC 6.3.1.-
   2 ATP + Cobyrinate + 2 L-glutamine + Water => 2 ADP + Cob(II)yrinate a,c diamide + 2 L-glutamate + proton + Diphosphate  (cytosol)
   Genes: 765078.3.947_27.peg

16. cob(II)yrinic acid a,c-diamide reductase, EC 1.16.8.1
   2 Cob(II)yrinate a,c diamide + Nicotinamide adenine dinucleotide - reduced => 2 Cob(I)yrinate a,c diamide + proton + Nicotinamide adenine dinucleotide  (cytosol)
   Genes: HMPREF9576_RS04285

17. cob(I)yrinic acid a,c-diamide adenosyltransferase, EC 2.5.1.17
   ATP + Cob(I)yrinate a,c diamide + proton => Adenosyl cobyrinate diamide + triphosphate(5-)  (cytosol)
   Genes: 765078.3.1809_31.peg or 765078.3.946_31.peg

18. adenosylcobyric acid synthase (glutamine-hydrolysing), EC 6.3.5.10
   Adenosyl cobyrinate diamide + 4 ATP + 4 L-glutamine + 4 Water => adenosyl-cobyric acid + 4 ADP + 4 L-glutamate + 4 proton + 4 hydrogenphosphate  (cytosol)
   Genes: 765078.3.927.peg

19. adenosylcobinamide-phosphate synthase, EC 6.3.1.10
   adenosyl-cobyric acid + D-1-Aminopropan-2-ol O-phosphate + ATP => Adenosyl cobinamide phosphate + ADP + proton + hydrogenphosphate  (cytosol)
   Genes: 765078.3.926_33.peg

20. Oxygen Independent coproporphyrinogen-III oxidase, EC 1.3.99.22
   2 S-Adenosyl-L-methionine + Coproporphyrinogen III => 2 Carbon dioxide + 2 5-Deoxyadenosine + 2 L-methionine + Protoporphyrinogen IX  (cytosol)

21. precorrin-3B C17-methyltransferase, EC 2.1.1.131
   S-Adenosyl-L-methionine + Precorrin 3B => S-Adenosyl-L-homocysteine + 3 proton + Precorrin 4  (cytosol)
   Genes: 765078.3.930_9.peg

22. precorrin-4 C11-methyltransferase, EC 2.1.1.133
   S-Adenosyl-L-methionine + Precorrin 4 => S-Adenosyl-L-homocysteine + proton + Precorrin 5  (cytosol)
   Genes: 765078.3.929.peg

23. Precorrin 5 <=> Precorrin 6X, EC 2.1.1.152
   S-Adenosyl-L-methionine + Water + Precorrin 5 => Acetate + S-Adenosyl-L-homocysteine + proton + Precorrin 6A  (cytosol)
   Genes: 765078.3.702.peg

24. precorrin-6A reductase, EC 1.3.1.54
   proton + Nicotinamide adenine dinucleotide phosphate - reduced + Precorrin 6A => Nicotinamide adenine dinucleotide phosphate + Precorrin 6B  (cytosol)
   Genes: 765078.3.949_15.peg

25. precorrin-8X methylmutase, EC 5.4.1.2
   proton + Precorrin 8 => Hydrogenobyrinate  (cytosol)
   Genes: 765078.3.939_24.peg

26. Hydrogenobyrinate  <=> Hydrogenobyrinate a,c diamide, EC 6.3.5.9, 6.3.5.11
   2 ATP + 2 L-glutamine + Water + Hydrogenobyrinate => 2 ADP + 2 L-glutamate + proton + Hydrogenobyrinate a,c diamide + Diphosphate  (cytosol)
   Genes: 765078.3.947_27.peg

27. cobaltochelatase, EC 6.6.1.2
   ATP + Co2+ + Water + Hydrogenobyrinate a,c diamide => ADP + Cob(II)yrinate a,c diamide + 3 proton + hydrogenphosphate  (cytosol)
   Genes: 765078.3.110_48_47.peg or 765078.3.110_48_47.peg or 765078.3.111_48.peg or 765078.3.1353_48_47.peg or 765078.3.1353_48_47.peg or 765078.3.1354_48_47.peg or 765078.3.1354_48_47.peg

28. alpha-ribazole 5-phosphate phosphatase, EC 3.1.3.-
   N1-(5-Phospho-alpha-D-ribosyl)-5,6-dimethylbenzimidazole + Water => hydrogenphosphate + N1-(alpha-D-ribosyl)-5,6-dimethylbenzimidazole  (cytosol)

Genes: 765078.3.950_35.peg, 765078.3.926_33.peg, 765078.3.927.peg, HMPREF9576_RS10095, WP_002541833.1, HMPREF9576_RS10085, 765078.3.951_37.peg, HMPREF9576_RS06855, 765078.3.110_48_47.peg, 765078.3.111_48.peg, 765078.3.1353_48_47.peg, 765078.3.1354_48_47.peg, 765078.3.930_9.peg, 765078.3.945_21.peg, 765078.3.949_15.peg, 765078.3.939_24.peg, 765078.3.1809_31.peg, 765078.3.946_31.peg, HMPREF9576_RS04285, 765078.3.947_27.peg, HMPREF9576_RS07370, HMPREF9576_RS06845, HMPREF9576_RS06925, 765078.3.929.peg, 765078.3.928.peg, 765078.3.702.peg, 765078.3.836_2.peg, 765078.3.931_1_2.peg, 765078.3.948_2.peg